One subsystem of 1261066.4 (emmamglass/bacterialvaginosis_interactions), a genome-scale metabolic model of Gardnerella vaginalis JCP8108: 12 reactions and 17 genes.
The model file names no subsystems; reactions are grouped by the subsystem or pathway that their identifiers have in BiGG, VMH, KEGG or MetaCyc, so a group may be only a fragment of its pathway.
Gene identifiers with a prefix, such as gvh:HMPREF9231_0552, appear to be sequence matches in KEGG and can belong to other species.

1. Serine Acetyltransferase, EC 2.3.1.30
   L-Serine + Acetyl-CoA ⇌ O-Acetyl-L-serine + CoA  (cytosol)
   Genes: gvh:HMPREF9231_0552 or mpl:Mpal_1220

2. Cysteine Synthase, EC 2.5.1.47, 2.5.1.65
   H2S + O-Acetyl-L-serine → Acetate + L-Cysteine  (cytosol)
   Genes: gvh:HMPREF9231_0553 or pfla:Pflav_073950

3. 5'-methylthioadenosine nucleosidase, EC 3.2.2.16, 3.2.2.9
   5-Methylthioadenosine + H2O ⇌ 5-Methylthio-D-ribose + Adenine  (cytosol)
   Genes: gvh:HMPREF9231_1176 or gvh:HMPREF9231_1204

4. S-Adenosyl-L-homocysteine homocysteinylribohydrolase, EC 3.2.2.9
   H2O + S-Adenosyl-homocysteine ⇌ S-Ribosylhomocysteine + Adenine  (cytosol)
   Genes: gvh:HMPREF9231_1176 or gvh:HMPREF9231_1204

5. S-(5-deoxy-D-ribos-5-yl)-L-homocysteine homocysteine-lyase[(4S)-4,5-dihydroxypentan-2,3-dione-forming], EC 4.4.1.21
   S-Ribosylhomocysteine → N-(3-Oxododecanoyl)homoserine lactone + Homocysteine  (cytosol)
   Genes: gvg:HMPREF0421_20913

6. 5-Methyltetrahydrofolate:L-homocysteine S-methyltransferase, EC 2.1.1.13
   Homocysteine + 5-Methyltetrahydrofolate ⇌ L-Methionine + Tetrahydrofolate  (cytosol)
   Genes: daa:AKL17_2636

7. Methionine Adenosyltransferase, EC 2.5.1.6
   H2O + ATP + L-Methionine → Phosphate + PPi + S-Adenosyl-L-methionine + H+  (cytosol)
   Genes: gvg:HMPREF0421_20762 or geq:CG018_04705

8. DNA (cytosine-5-)-methyltransferase, EC 2.1.1.37
   S-Adenosyl-L-methionine + DNA cytosine ⇌ S-Adenosyl-homocysteine + DNA 5-methylcytosine + H+  (cytosol)
   Genes: ank:AnaeK_3948 or mani:DP067_03585

9. ADENOSYLHOMOCYSTEINASE-RXN, EC 3.3.1.1
   H2O + S-Adenosyl-homocysteine ⇌ Homocysteine + Adenosine  (cytosol)
   Genes: gvh:HMPREF9231_1173

10. 5-Methyltetrahydropteroyltriglutamate---Homocysteine S-Methyltransferase, EC 2.1.1.14
   Homocysteine + 5-Methyltetrahydropteroyltri-L-glutamate → L-Methionine + Tetrahydropteroyltri-L-glutamate  (cytosol)
   Genes: gvh:HMPREF9231_0819

11. L-Serine hydro-lyase (deaminating), EC 4.3.1.17
   L-Serine ⇌ Dehydroalanine + H2O  (cytosol)
   Genes: gvg:HMPREF0421_20456

12. 3-Mercaptolactate:NAD+ oxidoreductase, EC 1.1.1.27
   3-Mercaptolactate + NAD ⇌ Mercaptopyruvate + NADH + H+  (cytosol)
   Genes: gvg:HMPREF0421_20527 or gvh:HMPREF9231_0845

Genes: ank:AnaeK_3948, mani:DP067_03585, gvh:HMPREF9231_0552, mpl:Mpal_1220, gvh:HMPREF9231_1176, gvh:HMPREF9231_1204, daa:AKL17_2636, gvg:HMPREF0421_20456, gvg:HMPREF0421_20762, geq:CG018_04705, gvg:HMPREF0421_20527, gvh:HMPREF9231_0845, gvg:HMPREF0421_20913, gvh:HMPREF9231_0553, pfla:Pflav_073950, gvh:HMPREF9231_1173, gvh:HMPREF9231_0819

Subsystem: Cysteine and methionine metabolism